Glycine and Serine Metabolism in Bacillus subtilis subsp. subtilis str. 168
Subsystem of mh1_transposed_filled_constrained (YahyaFarooqi/AntiGEM), a genome-scale metabolic model of Bacillus subtilis subsp. subtilis str. 168. It holds 4 reactions and 4 genes.
The model file names no subsystems; reactions are grouped by the subsystem or pathway that their identifiers have in BiGG, VMH, KEGG or MetaCyc, so a group may be only a fragment of its pathway.

1. Phosphoglycerate dehydrogenase (PGCD), EC 1.1.1.95
   3-Phospho-D-glycerate + NAD+ ⇌ 3-Phosphohydroxypyruvate + H+ + NADH  (cytosol)
   Genes: serA

2. Phosphoserine transaminase (PSERT), EC 2.6.1.52
   3-Phosphohydroxypyruvate + L-Glutamate ⇌ 2-Oxoglutarate + O-Phospho-L-serine  (cytosol)
   Genes: serC

3. Phosphoserine phosphatase (L-serine) (PSP_L), EC 3.1.3.3
   H2O + O-Phospho-L-serine → Phosphate + L-Serine  (cytosol)
   Genes: rsbX

4. Glycine hydroxymethyltransferase, reversible (GHMT2r), EC 2.1.2.1
   L-Serine + 5,6,7,8-Tetrahydrofolate ⇌ Glycine + H2O + 5,10-Methylenetetrahydrofolate  (cytosol)
   Genes: glyA